KBase model GCF_000092905.1: Tyrosine metabolism
Organism: Kyrpidia tusciae DSM 2912
6 reactions and 6 genes.
The model file names no subsystems; reactions are grouped by the subsystem or pathway that their identifiers have in BiGG, VMH, KEGG or MetaCyc, so a group may be only a fragment of its pathway.

reaction | equation | compartment | EC | gene rule | PMID
rxn02363_c0: 3-Hydroxyphenylacetate,NADH:oxygen oxidoreductase (3-hydroxylating) | NADH + O2 + H+ + 3-Hydroxyphenylacetate -> H2O + NAD + Homoprotocatechuate | cytosol | 1.14.13.3, 1.14.14.9 | BTUS_RS10440 and BTUS_RS07820 | -
rxn02366_c0: 3,4-Dihydroxyphenylacetate:oxygen 2,3-oxidoreductase (decyclizing) | O2 + Homoprotocatechuate -> H+ + 5-Carboxymethyl-2-hydroxymuconic semialdehyde | cytosol | 1.13.11.15 | BTUS_RS07825 | -
rxn03055_c0: 5-carboxymethyl-2-hydroxymuconic-semialdehyde:NAD+ oxidoreductase | H2O + NAD + 5-Carboxymethyl-2-hydroxymuconic semialdehyde -> NADH + 2 H+ + 5-Carboxymethyl-2-hydroxymuconate | cytosol | 1.1.1.312, 1.2.1.45, 1.2.1.60 | BTUS_RS07845 and BTUS_RS04875 | -
rxn01945_c0: 4-hydroxyphenylacetate,NADH:oxygen oxidoreductase (3-hydroxylating) | NADH + O2 + H+ + 4-Hydroxyphenylacetate -> H2O + NAD + Homoprotocatechuate | cytosol | 1.14.13.3, 1.14.14.9 | BTUS_RS10440 and BTUS_RS07820 | -
rxn03041_c0: 5-Oxopent-3-ene-1,2,5-tricarboxylate carboxy-lyase | H+ + 5-Carboxy-2-oxohept-3-enedioate -> CO2 + 2-Hydroxyhepta-2,4-dienedioate | cytosol | 4.1.1.68 | BTUS_RS07840 | -
rxn02885_c0: rxn02885 | 2-Hydroxyhepta-2,4-dienedioate -> 2-Oxohept-3-enedioate | cytosol | 5.3.2.M1, 5.3.3.- | BTUS_RS07840 | -

Genes: BTUS_RS07840, BTUS_RS07825, BTUS_RS07845, BTUS_RS04875, BTUS_RS10440, BTUS_RS07820